De Novo Triacylglycerol Biosynthesis TG(i-21:0/i-22:0/19:0) (SMP0041529, PW042433)

Organism: Homo sapiens
Category: Metabolic

Description
A triglyceride (TG, triacylglycerol, TAG, or triacylglyceride) is an ester derived from glycerol and three fatty acids. Triglycerides are the main constituents of body fat in humans and other animals, as well as vegetable fat. They are also present in the blood to enable the bidirectional transference of adipose fat and blood glucose from the liver, and are a major component of human skin oils. (Wikipedia) De novo biosynthesis of triglycerides is also known as the phosphatidic acid pathway, and it is mainly associated with the liver and adipose tissue. All membrane-localized enzymes are coloured dark green in the image. First, dihydroxyacetone phosphate (or glycerone phosphate) from glycolysis is used by the cytosolic enzyme glycerol-3-phosphate dehydrogenase [NAD(+)] to synthesize sn-glycerol 3-phosphate. Second, the mitochondrial outer membrane enzyme glycerol-3-phosphate acyltransferase esterifies an acyl-group to the sn-1 position of sn-glycerol 3-phosphate to form 1-acyl-sn-glycerol 3-phosphate (lysophosphatidic acid or LPA). The next three steps are localized to the endoplasmic reticulum membrane. The enzyme 1-acyl-sn-glycerol-3-phosphate acyltransferase converts LPA into phosphatidic acid (1,2-diacyl-sn-glycerol 3-phosphate) by esterifying an acyl-group to the sn-2 position of the glycerol backbone. Next, magnesium-dependent phosphatidate phosphatase catalyzes the conversion of phosphatidic acid into diacylglycerol. Last, the enzyme diacylglycerol O-acyltransferase synthesizes triacylglycerol from diacylglycerol and a fatty acyl-CoA.

Steps
1. NADH + Dihydroxyacetone phosphate + Hydrogen Ion => NAD + Glycerol 3-phosphate; catalysed by Glycerol-3-phosphate dehydrogenase [NAD(+)], cytoplasmic (GPD1)
2. Isoheneicosanoyl-CoA + Glycerol 3-phosphate => Coenzyme A + LPA(i-21:0/0:0); catalysed by Glycerol-3-phosphate acyltransferase 1, mitochondrial (GPAM)
3. LPA(i-21:0/0:0) + Isodocosanoyl-CoA => Coenzyme A + PA(i-21:0/i-22:0); catalysed by 1-acyl-sn-glycerol-3-phosphate acyltransferase alpha (AGPAT1)
4. Water + PA(i-21:0/i-22:0) => DG(i-21:0/i-22:0/0:0) + Phosphate; catalysed by Phosphatidate phosphatase LPIN1 (LPIN1)
5. DG(i-21:0/i-22:0/0:0) + Nonadecanoyl-CoA => Coenzyme A + TG(i-21:0/i-22:0/19:0); catalysed by Diacylglycerol O-acyltransferase 1 (DGAT1)

Linked pathways
Glycolysis via Dihydroxyacetone phosphate

Proteins
Glycerol-3-phosphate acyltransferase 1, mitochondrial (GPAM, Q9HCL2); Glycerol-3-phosphate dehydrogenase [NAD(+)], cytoplasmic (GPD1, P21695); 1-acyl-sn-glycerol-3-phosphate acyltransferase alpha (AGPAT1, Q99943); Diacylglycerol O-acyltransferase 1 (DGAT1, O75907); Phosphatidate phosphatase LPIN1 (LPIN1, Q14693)

Metabolites
Coenzyme A; DG(i-21:0/i-22:0/0:0); Dihydroxyacetone phosphate; Glycerol 3-phosphate; Hydrogen Ion; Isodocosanoyl-CoA; Isoheneicosanoyl-CoA; LPA(i-21:0/0:0); NAD; NADH; Nonadecanoyl-CoA; PA(i-21:0/i-22:0); Phosphate; TG(i-21:0/i-22:0/19:0); Water

References
PMID 18238778, PMID 21873652, PMID 16214399, PMID 8944226, PMID 24549054, PMID 7772607, PMID 14702039, PMID 17974005